Exchange and demand reactions in an organism or community that the file does not name
Subsystem of iECS88_1305 (pascalaldo/bigg_models_data), a genome-scale metabolic model of an organism or community that the file does not name. It holds 219 reactions.

Boundary reactions, cytosol, leaves the system: p-Cresol; Aminoacetaldehyde; (2R,4S)-2-methyl-2,3,3,4-tetrahydroxytetrahydrofuran; Oxamate.

Boundary reactions, extracellular space, leaves the system: (R)-Propane-1,2-diol; (S)-Propane-1,2-diol; 1,4-alpha-D-glucan; 2',3'-Cyclic AMP; 2',3'-Cyclic CMP; 2',3'-Cyclic GMP; 2',3'-Cyclic UMP; 2,3-diaminopropionate; meso-2,6-Diaminoheptanedioate; 3,4-Dihydroxyphenylacetaldehyde; 3'-AMP; 3'-cmp; 3'-GMP; 3-hydroxycinnamic acid; 3-Hydroxypropanoate; 3-(3-hydroxy-phenyl)propionate; 3'-UMP; 5-Dehydro-D-gluconate; 5-Methylthio-D-ribose; L-alanine-D-glutamate; L-alanine-D-glutamate-meso-2,6-diaminoheptanedioate; L-alanine-D-glutamate-meso-2,6-diaminoheptanedioate-D-alanine; L-alanine-L-glutamate; N-Acetyl-D-galactosamine 1-phosphate; N-Acetyl-D-glucosamine 1-phosphate; N-Acetylmuramate; 4-Amino-4-deoxy-L-arabinose modified core oligosaccharide lipid A; O-Acetyl-L-serine; silver; Agmatine; beta-Alanine; D-Alanine; L-Alanine; D-Allose; N-Acetyl-D-glucosamine(anhydrous)N-Acetylmuramic acid; L-Arabinose; aerobactin minus Fe3; Aerobactin; L-Arginine; L-Ascorbate; L-Asparagine; L-Aspartate; Chloramphenicol; core oligosaccharide lipid A; core oligosaccharide lipid A diphosphate; coprogen; coprogen unloaded (no Fe(III)); D-Carnitine; Cu+; Hydrogen cyanide; D-Cysteine; L-Cysteine; Deoxyadenosine; dAMP; Decanoate (n-C10:0); dCMP; dGMP; Dihydroxyacetone; dIMP; doxorubicin; dUMP; (enterobacterial common antigen)x4 core oligosaccharide lipid A; phosphoethanolamine KDO(2)-lipid (A); Enterochelin; D-Fructose 6-phosphate; Fe(III)dicitrate; ferric 2,3-dihydroxybenzoylserine; Fe(III)hydroxamate; Fe(III)hydoxamate, unloaded; Ferrichrome minus Fe(III); Fe-enterobactin; ferroxamine; ferroxamine minus Fe(3); fructoselysine; L-Fucose; fusidic acid; D-Glucose 1-phosphate; sn-Glycero-3-phosphocholine; sn-Glycero-3-phosphoethanolamine; Glycerophosphoglycerol; sn-Glycero-3-phospho-1-inositol; Glycerophosphoserine; beta D-Galactose; alpha-D-Galactose 1-phosphate; D-Galactarate; D-Galactonate; L-Galactonate; D-Glucosamine 6-phosphate; GDP; D-Glucuronate 1-phosphate; L-Glutamine; L-Glutamate; D-Glyceraldehyde; (R)-Glycerate; Glycerol 2-phosphate; GMP; hepta-acylated core oligosaccharide lipid A (E. coli); hepta-acylated KDO(2)-lipid (A); Hexadecenoate (n-C16:1); L-Histidine; L-Homoserine; Hexanoate (n-C6:0); L-Idonate; L-Isoleucine; IMP; KDO(2)-lipid IV(A); D-Lactate; L-Lactate; L-Leucine; KDO(2)-lipid (A); cold adapted KDO(2)-lipid (A); Lipoate; L-Lysine; L-Lyxose; D-Malate; L-Malate; Maltopentaose; Maltotetraose; 2(alpha-D-Mannosyl)-D-glycerate; D-Methionine; L-Methionine; L-methionine-R-sulfoxide; L-Methionine Sulfoxide; minocycline; myo-Inositol hexakisphosphate; S-Methyl-L-methionine; novobiocin; (O16 antigen)x4 core oligosaccharide lipid A; Superoxide anion; octanoate (n-C8:0); Phenylacetaldehyde; L-Phenylalanine; (R)-Pantothenate; L-Proline; L-Prolinylglycine; psicoselysine; O-Phospho-L-serine; Quinate; alpha-D-Ribose 5-phosphate; rifampin; D-Ribose; D-Sorbitol; D-Serine; L-Serine; sulfur dioxide; D-tartrate; L-tartrate; Thiocyanate; L-Threonine; L-Threonine O-3-phosphate.

Boundary reactions, extracellular space, leaves the system: L-Tryptophan; tetradecenoate (n-C14:1); tetracycline; L-Tyrosine; Phosphotyrosine; UDP-N-acetyl-D-glucosamine; UDP-N-acetyl-D-galactosamine; UDPglucose; UDPgalactose; UDP-D-glucuronate; UMP; L-Valine; Xanthosine 5'-phosphate; D-Xylose; L-Xylulose; Ferrioxamine-B; tricarballylate; Trithionate; 4-Hydroxy-L-threonine; Ferrioxamine-E-fe; Ferrioxamine-E; Phosphoenolpyruvate; 2-3-dihydroxybenzoylserine trimer; Salmochelin-S4; D-Tagatose; Salmochelin-S2-Fe-III; L-Cystine; 2-3-dihydroxybenzoylserine trimer-Fe-III; Ferrioxamine-B-fe; Salmochelin-S4-Fe-III; D-Glycerate-2-phosphate; Formamide; Membrane LPS mixture; Salmochelin-SX; 2-Aminoethylphosphonate; Isocitrate; O-antigen-x20-core-oligosaccharide-lipid-A; residual-atoms-of-reaction-DMBZIDSYN; Salmochelin-S2; N-Ribosylnicotinamide; Aminoimidazole-riboside; 1-deoxy-D-xylulose; 3-Phospho-D-glycerate; Undecaprenyl diphosphate galactose-rhamnose-mannose-abequose; Ferrioxamine-G-fe; Undecaprenyl diphosphate galactose-rhamnose-mannose-abequose-acetyl; L-gulonate; Ferrioxamine-G; Ribitol; D-Arabitol; Iron; KO-KDO-LIPID A; 3 Hydroxyphenylacetic acid; O6 antigen x4 core oligosaccharide lipid A; 3 Nitrotyramine; 6 Aminopenicillanic acid; 4 Hydroxyphenylacetic acid; Penicillin G; D-Arabinose; 4-Hydroxyphenylacetate.

Boundary reactions, extracellular space, both ways: D-Glucose; selenite; tungstate.

Boundary reactions, extracellular space, closed by default: Chitobiose.

Boundary reactions, periplasm, leaves the system: 2 3 2'3' Tetrakis beta hydroxymyristoyl D glucosaminyl 1 6 beta D glucosamine 1 4' bisphosphate.